Atrazine degradation in Campylobacter jejuni subsp jejuni 140 16
Subsystem of AGORA2 Campylobacter jejuni subsp jejuni 140 16, a genome-scale metabolic model of Campylobacter jejuni subsp jejuni 140 16, version 2.01. It holds 4 reactions and 3 genes.

1. biuret amidohydrolase
   Biuret + Water <-> Allophanate + Ammonium  (cytosol)
   Genes: WP_002893863.1 or CJE4_RS06940

2. Biuret amidohydrolase
   Biuret + Water + proton <-> Carbon dioxide + Ammonium + Urea  (cytosol)
   Genes: WP_002893863.1 or CJE4_RS06940

3. 4-(Ethylamino)-2-hydroxy-6-(isopropylamino)-1,3,5-triazine ethylaminohydrolase
   Water + proton + Hydroxyatrazine <-> Ethylamine + N-Isopropylammelide  (cytosol)
   Genes: WP_002852217.1

4. 4-(Ethylamino)-2-hydroxy-6-(isopropylamino)-1,3,5-triazine ethylaminohydrolase
   2-Chloro-4-hydroxy-6-amino-1,3,5-triazine + Water <-> Hydrochloric Acid + Ammelide  (cytosol)
   Genes: WP_002852217.1

Genes: WP_002893863.1, CJE4_RS06940, WP_002852217.1